Glucosinolate biosynthesis in Listeria monocytogenes serotype 4b str. 81-0558
Subsystem of 1196159.3 (emmamglass/PATHGENN), a genome-scale metabolic model of Listeria monocytogenes serotype 4b str. 81-0558. It holds 6 reactions and 1 gene.
The model file names no subsystems; reactions are grouped by the subsystem or pathway that their identifiers have in BiGG, VMH, KEGG or MetaCyc, so a group may be only a fragment of its pathway.
Gene identifiers with a prefix, such as lmf:LMOf2365_2012, appear to be sequence matches in KEGG and can belong to other species.

1. 2-(2'-methylthio)ethylmalate hydroxymutase, EC 5.4.4.-
   2-(2'-Methylthio)ethylmalate <=> 3-(2'-Methylthio)ethylmalate  (cytosol)
   Genes: lmf:LMOf2365_2012

2. 2-(3'-methylthio)heptylmalate hydroxymutase, EC 5.4.4.-
   2-(7'-Methylthio)heptylmalate <=> 3-(7'-Methylthio)heptylmalate  (cytosol)
   Genes: lmf:LMOf2365_2012

3. 2-(3'-methylthio)butylmalate hydroxymutase, EC 5.4.4.-
   2-(4'-Methylthio)butylmalate <=> 3-(4'-Methylthio)butylmalate  (cytosol)
   Genes: lmf:LMOf2365_2012

4. 2-(3'-methylthio)pentylmalate hydroxymutase, EC 5.4.4.-
   2-(5'-Methylthio)pentylmalate <=> 3-(5'-Methylthio)pentylmalate  (cytosol)
   Genes: lmf:LMOf2365_2012

5. 2-(3'-methylthio)hexylmalate hydroxymutase, EC 5.4.4.-
   2-(6'-Methylthio)hexylmalate <=> 3-(6'-Methylthio)hexylmalate  (cytosol)
   Genes: lmf:LMOf2365_2012

6. 2-(3'-methylthio)propylmalate hydroxymutase, EC 5.4.4.-
   2-(3'-Methylthio)propylmalate <=> 3-(3'-Methylthio)propylmalate  (cytosol)
   Genes: lmf:LMOf2365_2012